Nucleotide interconversion in Rikenellaceae nov ERR2221110
Subsystem of AGORA2 Rikenellaceae nov ERR2221110, a genome-scale metabolic model of Rikenellaceae nov ERR2221110, version 2.01. It holds 40 reactions and 19 genes.

1. Adenylate Kinase (ADK1), EC 2.7.4.3
   AMP + ATP <-> 2 ADP  (cytosol)
   Genes: ERR2221110.contigs.RAST.CDS.1749

2. adenylate kinase (Inorganic triphosphate) (ADK2), EC 2.7.4.3
   AMP + triphosphate(5-) <-> ADP + Diphosphate  (cytosol)
   Genes: ERR2221110.contigs.RAST.CDS.1749

3. Adenylosuccinate Synthase (ADSS), EC 6.3.4.4
   L-aspartate + GTP + IMP -> N6-(1,2-Dicarboxyethyl)-AMP + GDP + 2 H+ + phosphate  (cytosol)
   Genes: ERR2221110.contigs.RAST.CDS.2172

4. 3, 5-Bisphosphate Nucleotidase (BPNT), EC 3.1.3.7, 3.1.3.97
   H2O + adenosine 3,5-bismonophosphate(4-) -> AMP + phosphate  (cytosol)
   Genes: ERR2221110.contigs.RAST.CDS.461

5. ATPcytidine 5-Phosphotransferase (CYTDK1), EC 2.7.1.213, 2.7.1.48
   ATP + Cytidine -> ADP + CMP + H+  (cytosol)
   Genes: ERR2221110.contigs.RAST.CDS.611 or ERR2221110.contigs.RAST.CDS.192

6. cytidine kinase (GTP) (CYTDK2), EC 2.7.1.213, 2.7.1.48
   Cytidine + GTP -> CMP + GDP + H+  (cytosol)
   Genes: ERR2221110.contigs.RAST.CDS.611 or ERR2221110.contigs.RAST.CDS.192

7. Cytidylate Kinase (CMP) (CYTK1), EC 2.7.4.14, 2.7.4.25
   ATP + CMP <-> ADP + CDP  (cytosol)
   Genes: ERR2221110.contigs.RAST.CDS.1451

8. Nucleoside-Diphosphate Kinase (ATP:CDP) (NDPK3), EC 2.7.4.6
   ATP + CDP <-> ADP + CTP  (cytosol)
   Genes: ERR2221110.contigs.RAST.CDS.818

9. ribonucleoside-triphosphate reductase (CTP) (RNTR3), EC 1.17.4.2
   CTP + Reduced thioredoxin -> dCTP + H2O + Oxidized thioredoxin  (cytosol)
   Genes: ERR2221110.contigs.RAST.CDS.283

10. Nucleoside-Diphosphate Kinase (ATP:dCDP) (NDPK7), EC 2.7.4.6
   ATP + dCDP <-> ADP + dCTP  (cytosol)
   Genes: ERR2221110.contigs.RAST.CDS.818

11. Cytidylate Kinase (dCMP) (CYTK2), EC 2.7.4.13, 2.7.4.14, 2.7.4.25
   ATP + dCMP <-> ADP + dCDP  (cytosol)
   Genes: ERR2221110.contigs.RAST.CDS.1451

12. Deoxyadenosine Kinase (DADNK), EC 2.7.1.145, 2.7.1.74, 2.7.1.76
   ATP + 2-deoxyadenosine -> ADP + dAMP(2-) + H+  (cytosol)
   Genes: ERR2221110.contigs.RAST.CDS.465 and ERR2221110.contigs.RAST.CDS.465

13. ATP:AMP Phosphotransferase Ec:2.7.4.11 (r0345)
   ATP + dAMP(2-) <-> ADP + dADP  (cytosol)
   Genes: ERR2221110.contigs.RAST.CDS.1749

14. guanylate kinase (GMPdATP) (GK2), EC 2.7.4.8
   dATP + GMP <-> dADP + GDP  (cytosol)
   Genes: ERR2221110.contigs.RAST.CDS.1759

15. Nucleoside-Diphosphate Kinase (ATP:dADP) (NDPK8), EC 2.7.4.6
   ATP + dADP <-> ADP + dATP  (cytosol)
   Genes: ERR2221110.contigs.RAST.CDS.818

16. Deoxyuridine Phosphorylase (DURIPP), EC 2.4.2.1, 2.4.2.2, 2.4.2.3, 2.4.2.4
   Deoxyuridine + phosphate <-> 2-Deoxy-D-ribose 1-phosphate + uracil  (cytosol)
   Genes: ERR2221110.contigs.RAST.CDS.695 or ERR2221110.contigs.RAST.CDS.2238

17. IMP Dehydrogenase (IMPD), EC 1.1.1.205
   H2O + IMP + NAD+ -> H+ + NADH + Xanthosine 5-phosphate  (cytosol)
   Genes: ERR2221110.contigs.RAST.CDS.700

18. GMP Synthase (GMPS2), EC 6.3.5.2
   ATP + L-glutamine + H2O + Xanthosine 5-phosphate -> AMP + L-glutamate + GMP + 2 H+ + Diphosphate  (cytosol)
   Genes: ERR2221110.contigs.RAST.CDS.698

19. Guanylate Kinase (GMP:ATP) (GK1), EC 2.7.4.8
   ATP + GMP <-> ADP + GDP  (cytosol)
   Genes: ERR2221110.contigs.RAST.CDS.1759

20. Nucleoside-Diphosphate Kinase (ATP:GDP) (NDPK1), EC 2.7.4.6
   ATP + GDP <-> ADP + GTP  (cytosol)
   Genes: ERR2221110.contigs.RAST.CDS.818

21. Nucleoside-Diphosphate Kinase (ATP:UDP) (NDPK2), EC 2.7.4.6
   ATP + UDP <-> ADP + UTP  (cytosol)
   Genes: ERR2221110.contigs.RAST.CDS.818

22. CTP Synthase (NH3) (CTPS1), EC 6.3.4.2
   ATP + Ammonium + UTP -> ADP + CTP + 2 H+ + phosphate  (cytosol)
   Genes: ERR2221110.contigs.RAST.CDS.1163

23. UTPcytidine 5-phosphotransferase (CYTDK4), EC 2.7.1.48
   Cytidine + UTP -> CMP + H+ + UDP  (cytosol)
   Genes: ERR2221110.contigs.RAST.CDS.192 or ERR2221110.contigs.RAST.CDS.611

24. ribonucleoside-triphosphate reductase (UTP) (RNTR4), EC 1.17.4.2
   Reduced thioredoxin + UTP -> dUTP + H2O + Oxidized thioredoxin  (cytosol)
   Genes: ERR2221110.contigs.RAST.CDS.283

25. Nucleoside-Diphosphate Kinase (ATP:dUDP) (NDPK6), EC 2.7.4.6
   ATP + dUDP <-> ADP + dUTP  (cytosol)
   Genes: ERR2221110.contigs.RAST.CDS.818

26. guanosine-3,5-bis(diphosphate) 3-diphosphatase (PPGPPDP), EC 3.1.7.2
   H2O + Guanosine 3,5-bis(diphosphate) -> GDP + Diphosphate  (cytosol)
   Genes: ERR2221110.contigs.RAST.CDS.1794

27. Purine-Nucleoside Phosphorylase (Adenosine) (PUNP1), EC 2.4.2.1
   Adenosine + phosphate <-> Adenine + alpha-D-Ribose 1-phosphate  (cytosol)
   Genes: ERR2221110.contigs.RAST.CDS.695 or ERR2221110.contigs.RAST.CDS.2238

28. adenine deaminase (ADD), EC 3.5.4.2
   Adenine + H2O + H+ -> Hypoxanthine + Ammonium  (cytosol)
   Genes: ERR2221110.contigs.RAST.CDS.2002

29. Purine-Nucleoside Phosphorylase (Xanthosine) (PUNP7), EC 2.4.2.-, 2.4.2.1
   phosphate + xanthosine <-> alpha-D-Ribose 1-phosphate + Xanthine  (cytosol)
   Genes: ERR2221110.contigs.RAST.CDS.695 or ERR2221110.contigs.RAST.CDS.2238

30. ribonucleoside-triphosphate reductase (ATP) (RNTR1), EC 1.17.4.2
   ATP + Reduced thioredoxin -> dATP + H2O + Oxidized thioredoxin  (cytosol)
   Genes: ERR2221110.contigs.RAST.CDS.283

31. ribonucleoside-triphosphate reductase (GTP) (RNTR2), EC 1.17.4.2
   GTP + Reduced thioredoxin -> dGTP + H2O + Oxidized thioredoxin  (cytosol)
   Genes: ERR2221110.contigs.RAST.CDS.283

32. Nucleoside-Diphosphate Kinase (ATP:dGDP) (NDPK5), EC 2.7.4.6
   ATP + dGDP <-> ADP + dGTP  (cytosol)
   Genes: ERR2221110.contigs.RAST.CDS.818

33. UMP Kinase (dGTP) (UMPK7)
   dGTP + UMP <-> dGDP + UDP  (cytosol)

34. Deoxyguanylate Kinase (dGMP:ATP) (DGK1), EC 2.7.4.12, 2.7.4.13, 2.7.4.8
   ATP + dGMP <-> ADP + dGDP  (cytosol)
   Genes: ERR2221110.contigs.RAST.CDS.1759

35. Thymidylate Synthase (TMDS), EC 2.1.1.45
   dUMP + 5,10-Methylenetetrahydrofolate -> 7,8-Dihydrofolate + dTMP  (cytosol)
   Genes: ERR2221110.contigs.RAST.CDS.555

36. DTMP Kinase (DTMPK), EC 2.7.4.12, 2.7.4.13, 2.7.4.9
   ATP + dTMP -> ADP + dTDP  (cytosol)
   Genes: ERR2221110.contigs.RAST.CDS.1549

37. Nucleoside-Diphosphate Kinase (ATP:dTDP) (NDPK4), EC 2.7.4.6
   ATP + dTDP <-> ADP + dTTP  (cytosol)
   Genes: ERR2221110.contigs.RAST.CDS.818

38. ATP:Deoxyguanosine 5-Phosphotransferase (r0456), EC 2.7.1.113
   ATP + Deoxyguanosine -> ADP + dGMP + H+  (cytosol)
   Genes: ERR2221110.contigs.RAST.CDS.465 and ERR2221110.contigs.RAST.CDS.465

39. ITPcytidine 5-phosphotransferase (CYTDK3), EC 2.7.4.14
   Cytidine + ITP(3-) -> CMP + H+ + IDP(3-)  (cytosol)
   Genes: ERR2221110.contigs.RAST.CDS.1451

40. Nucleoside-Diphosphate Kinase (ATP:IDP) (NDPK9), EC 2.7.4.6
   ATP + IDP(3-) <-> ADP + ITP(3-)  (cytosol)
   Genes: ERR2221110.contigs.RAST.CDS.818